Transport, extracellular in Staphylococcus aureus M0927 (part 1 of 2)
Subsystem of AGORA2 Staphylococcus aureus M0927, a genome-scale metabolic model of Staphylococcus aureus M0927, version 2.01. It holds 184 reactions and 146 genes.

1. 2-Oxobutanoate transport via proton symport, reversible
   2-Oxobutanoate [extracellular space] + proton [extracellular space] <-> 2-Oxobutanoate [cytosol] + proton [cytosol]

2. Acetaldehyde Reversible Transport
   Acetaldehyde [extracellular space] <-> Acetaldehyde [cytosol]

3. N-Acetyl-D-glucosamine transport via PEP:Pyr PTS, EC 2.7.1.69
   N-acetyl-D-glucosamine [extracellular space] + Phosphoenolpyruvate [cytosol] -> N-acetyl-D-glucosamine 6-phosphate(2-) [cytosol] + Pyruvate [cytosol]
   Genes: unknown gene and B470_RS12465 and (B470_RS05145 or B470_RS15625) and (B470_RS05145 or B470_RS15625)

4. N-acetylneuraminic acid uptake via ABC transporter
   N-acetylneuraminate [extracellular space] + ATP [cytosol] + Water [cytosol] -> N-acetylneuraminate [cytosol] + ADP [cytosol] + proton [cytosol] + hydrogenphosphate [cytosol]

5. R acetoin diffusion
   (R)-Acetoin [extracellular space] <-> (R)-Acetoin [cytosol]

6. acetate transporter
   Acetate [extracellular space] <-> Acetate [cytosol]

7. Adenosine Transport Cnt3
   Adenosine [extracellular space] + proton [extracellular space] <-> Adenosine [cytosol] + proton [cytosol]
   Genes: B470_RS09915

8. 2-oxoglutarate reversible transport via symport
   2-Oxoglutarate [extracellular space] + proton [extracellular space] <-> 2-Oxoglutarate [cytosol] + proton [cytosol]
   Genes: B470_RS09200

9. L-alanyl-L-aspartate transport via ABC system
   L-alanyl-L-aspartate [extracellular space] + ATP [cytosol] + Water [cytosol] -> ADP [cytosol] + L-alanyl-L-aspartate [cytosol] + proton [cytosol] + hydrogenphosphate [cytosol]
   Genes: (B470_RS12020 or B470_RS12000) or (B470_RS12030 or B470_RS11990) or (B470_RS12015 or B470_RS11995) or B470_RS08090 or (B470_RS12010 or B470_RS05005 or B470_RS12005)

10. L-alanyl-L-glutamine transport via ABC system
   L-alanyl-L-glutamine [extracellular space] + ATP [cytosol] + Water [cytosol] -> ADP [cytosol] + L-alanyl-L-glutamine [cytosol] + proton [cytosol] + hydrogenphosphate [cytosol]
   Genes: (B470_RS12020 or B470_RS12000) or (B470_RS12030 or B470_RS11990) or (B470_RS11995 or B470_RS12015) or B470_RS08090 or (B470_RS12010 or B470_RS05005 or B470_RS12005)

11. L-alanyl-L-glutamate transport via ABC system
   L-alanyl-L-glutamate [extracellular space] + ATP [cytosol] + Water [cytosol] -> ADP [cytosol] + L-alanyl-L-glutamate [cytosol] + proton [cytosol] + hydrogenphosphate [cytosol]
   Genes: (B470_RS12020 or B470_RS12000) or (B470_RS12030 or B470_RS11990) or (B470_RS11995 or B470_RS12015) or B470_RS08090 or (B470_RS05005 or B470_RS12010 or B470_RS12005)

12. L-alanylglycine transport via ABC system
   L-alanylglycine [extracellular space] + ATP [cytosol] + Water [cytosol] -> ADP [cytosol] + L-alanylglycine [cytosol] + proton [cytosol] + hydrogenphosphate [cytosol]
   Genes: (B470_RS12020 or B470_RS12000) or (B470_RS12030 or B470_RS11990) or (B470_RS12015 or B470_RS11995) or B470_RS08090 or (B470_RS12005 or B470_RS05005 or B470_RS12010)

13. L-alanyl-L-histidine transport via ABC system
   L-alanyl-L-histidine [extracellular space] + ATP [cytosol] + Water [cytosol] -> ADP [cytosol] + L-alanyl-L-histidine [cytosol] + proton [cytosol] + hydrogenphosphate [cytosol]
   Genes: (B470_RS12020 or B470_RS12000) or (B470_RS11990 or B470_RS12030) or (B470_RS11995 or B470_RS12015) or B470_RS08090 or (B470_RS12010 or B470_RS05005 or B470_RS12005)

14. L-alanyl-L-leucine transport via ABC system
   L-alanyl-L-leucine [extracellular space] + ATP [cytosol] + Water [cytosol] -> ADP [cytosol] + L-alanyl-L-leucine [cytosol] + proton [cytosol] + hydrogenphosphate [cytosol]
   Genes: (B470_RS12000 or B470_RS12020) or (B470_RS11990 or B470_RS12030) or (B470_RS11995 or B470_RS12015) or B470_RS08090 or (B470_RS12005 or B470_RS12010 or B470_RS05005)

15. Transport of Alanine via Pat4
   L-alanine [extracellular space] <-> L-alanine [cytosol]
   Genes: 1213734.3.1573.peg or 1213734.3.2367.peg

16. L-alanyl-L-threonine transport via ABC system
   L-alanyl-L-threonine [extracellular space] + ATP [cytosol] + Water [cytosol] -> ADP [cytosol] + L-alanyl-L-threonine [cytosol] + proton [cytosol] + hydrogenphosphate [cytosol]
   Genes: (B470_RS12020 or B470_RS12000) or (B470_RS11990 or B470_RS12030) or (B470_RS11995 or B470_RS12015) or B470_RS08090 or (B470_RS05005 or B470_RS12010 or B470_RS12005)

17. L-alanine transport in via proton symport
   L-alanine [extracellular space] + proton [extracellular space] -> L-alanine [cytosol] + proton [cytosol]
   Genes: B470_RS13830

18. Alanine-Sodium Symporter
   L-alanine [extracellular space] + Sodium [extracellular space] -> L-alanine [cytosol] + Sodium [cytosol]
   Genes: B470_RS12115

19. arbutin transport via PEP:Pyr PTS
   Arbutin [extracellular space] + Phosphoenolpyruvate [cytosol] -> Arbutin 6-phosphate [cytosol] + Pyruvate [cytosol]
   Genes: unknown gene and B470_RS12465 and unknown genes

20. L-arabinose transport via ABC system, EC 3.6.3.17
   L-arabinose [extracellular space] + ATP [cytosol] + Water [cytosol] -> ADP [cytosol] + L-arabinose [cytosol] + proton [cytosol] + hydrogenphosphate [cytosol]
   Genes: B470_RS04890

21. L-arginine transport via ABC system, EC 3.6.3.21
   L-arginine [extracellular space] + ATP [cytosol] + Water [cytosol] -> ADP [cytosol] + L-arginine [cytosol] + proton [cytosol] + hydrogenphosphate [cytosol]
   Genes: 1213734.3.1732_30.peg

22. Y+Lat2 Utilized Transport
   L-arginine [extracellular space] + Ornithine [cytosol] <-> L-arginine [cytosol] + Ornithine [extracellular space]
   Genes: 1213734.3.1043.peg or 1213734.3.19.peg or 1213734.3.2557.peg

23. arsenobetaine transport in via ABC system
   Arsenobetaine [extracellular space] + ATP [cytosol] + Water [cytosol] -> ADP [cytosol] + Arsenobetaine [cytosol] + proton [cytosol] + hydrogenphosphate [cytosol]
   Genes: B470_RS10905 and unknown genes

24. arsenobetaine transport in via proton symport
   Arsenobetaine [extracellular space] + proton [extracellular space] <-> Arsenobetaine [cytosol] + proton [cytosol]
   Genes: B470_RS06725 or B470_RS13790

25. arsenite transport via diffusion
   arsenite [extracellular space] <-> arsenite [cytosol]
   Genes: B470_RS15850

26. Arsenate transport via permease
   arsenate [extracellular space] <-> arsenate [cytosol]
   Genes: B470_RS15850

27. L-aspartate reversible transport via proton symport
   L-aspartate [extracellular space] + proton [extracellular space] <-> L-aspartate [cytosol] + proton [cytosol]
   Genes: B470_RS07675

28. Biotin transport via ABC system
   ATP [cytosol] + Biotin [extracellular space] + Water [cytosol] -> ADP [cytosol] + Biotin [cytosol] + proton [cytosol] + hydrogenphosphate [cytosol]

29. Benzamide transport via proton symport
   Benzamide [extracellular space] + proton [extracellular space] <-> Benzamide [cytosol] + proton [cytosol]

30. beta-glucuronidase reaction product export Benzoate
   benzoate [cytosol] -> benzoate [extracellular space]

31. Calcium transport via proton antiport, irreversible
   calcium(2+) [extracellular space] + proton [cytosol] -> calcium(2+) [cytosol] + proton [extracellular space]

32. cadmium transport out via ABC system, EC 3.6.3.3, 3.6.3.46
   ATP [cytosol] + Cadmium [cytosol] + Water [cytosol] -> ADP [cytosol] + Cadmium [extracellular space] + proton [cytosol] + hydrogenphosphate [cytosol]
   Genes: B470_RS08525

33. L-cysteinylglycine transport via ABC system
   ATP [cytosol] + L-cysteinylglycine [extracellular space] + Water [cytosol] -> ADP [cytosol] + L-cysteinylglycine [cytosol] + proton [cytosol] + hydrogenphosphate [cytosol]
   Genes: (B470_RS12000 or B470_RS12020) or (B470_RS11990 or B470_RS12030) or (B470_RS12015 or B470_RS11995) or B470_RS08090 or (B470_RS05005 or B470_RS12010 or B470_RS12005)

34. choline transport via ABC system
   ATP [cytosol] + Choline [extracellular space] + Water [cytosol] -> ADP [cytosol] + Choline [cytosol] + proton [cytosol] + hydrogenphosphate [cytosol]
   Genes: (B470_RS07995 and B470_RS07990 and B470_RS07985 and B470_RS08000) or B470_RS10910

35. choline transport via proton symport, reversible
   Choline [extracellular space] + proton [extracellular space] <-> Choline [cytosol] + proton [cytosol]
   Genes: B470_RS08810

36. Choline ABC transport
   ATP [cytosol] + Choline sulfate [extracellular space] + Water [cytosol] -> ADP [cytosol] + Choline sulfate [cytosol] + proton [cytosol] + hydrogenphosphate [cytosol]
   Genes: B470_RS08000 and B470_RS07985 and B470_RS07990 and B470_RS07995

37. CO2 Transporter via Diffusion
   Carbon dioxide [extracellular space] <-> Carbon dioxide [cytosol]

38. cobalt transport in/out via permease (no H+)
   Co2+ [cytosol] <-> Co2+ [extracellular space]
   Genes: B470_RS07495 or B470_RS07645

39. L-carnitine transport via ABC system
   ATP [cytosol] + L-Carnitine [extracellular space] + Water [cytosol] -> ADP [cytosol] + L-Carnitine [cytosol] + proton [cytosol] + hydrogenphosphate [cytosol]
   Genes: B470_RS07990 and B470_RS07995 and B470_RS08000 and B470_RS07985

40. Crotono-betaine ABC transport
   ATP [cytosol] + crotonobetaine [extracellular space] + Water [cytosol] -> ADP [cytosol] + crotonobetaine [cytosol] + proton [cytosol] + hydrogenphosphate [cytosol]
   Genes: unknown gene and B470_RS10905 and unknown gene

41. L-cysteine transport via ABC system, EC 3.6.3.21
   ATP [cytosol] + L-cysteine [extracellular space] + Water [cytosol] -> ADP [cytosol] + L-cysteine [cytosol] + proton [cytosol] + hydrogenphosphate [cytosol]
   Genes: B470_RS07825

42. cytidine transport in via proton symport
   Cytidine [extracellular space] + proton [extracellular space] -> Cytidine [cytosol] + proton [cytosol]
   Genes: B470_RS09915

43. Cytidine Transport in via Sodium Symport
   Cytidine [extracellular space] + Sodium [extracellular space] -> Cytidine [cytosol] + Sodium [cytosol]
   Genes: B470_RS05370

44. diacetyl transport out via proton antiport
   Diacetyl [cytosol] + proton [extracellular space] -> Diacetyl [extracellular space] + proton [cytosol]

45. deoxyadenosine transport in via proton symport reversible
   2-deoxyadenosine [extracellular space] + proton [extracellular space] <-> 2-deoxyadenosine [cytosol] + proton [cytosol]
   Genes: unknown gene and B470_RS09915

46. D-Alanine Transport via Proton Symport
   D-alanine [extracellular space] + proton [extracellular space] <-> D-alanine [cytosol] + proton [cytosol]
   Genes: (B470_RS15480 or B470_RS07950) or B470_RS13830 or (unknown gene and (B470_RS15480 or B470_RS07950))

47. deoxycytidine transport in via proton symport reversible
   Deoxycytidine [extracellular space] + proton [extracellular space] <-> Deoxycytidine [cytosol] + proton [cytosol]
   Genes: B470_RS09915

48. Gemcitabine (2,2-difluorodeoxycytidine) Purine nucleoside ABC transporter
   ATP [cytosol] + Gemcitabine [extracellular space] + Water [cytosol] -> ADP [cytosol] + Gemcitabine [cytosol] + proton [cytosol] + hydrogenphosphate [cytosol]

49. 2,2-Difluorodeoxyuridine export
   2,2-Difluorodeoxyuridine [cytosol] -> 2,2-Difluorodeoxyuridine [extracellular space]

50. deoxyguanosine transport in via proton symport
   Deoxyguanosine [extracellular space] + proton [extracellular space] -> Deoxyguanosine [cytosol] + proton [cytosol]
   Genes: B470_RS09915

51. deoxyinosine transport in via proton symport
   Deoxyinosine [extracellular space] + proton [extracellular space] -> Deoxyinosine [cytosol] + proton [cytosol]
   Genes: B470_RS09915

52. Deoxyribose transport via ABC system
   ATP [cytosol] + 2-deoxy-D-ribose [extracellular space] + Water [cytosol] -> ADP [cytosol] + 2-deoxy-D-ribose [cytosol] + proton [cytosol] + hydrogenphosphate [cytosol]
   Genes: unknown genes and B470_RS05165 and unknown gene

53. d_Serine transport via proton symport
   proton [extracellular space] + D-serine [extracellular space] <-> proton [cytosol] + D-serine [cytosol]
   Genes: B470_RS07950 or B470_RS15480

54. deoxyuridine transport in via proton symport
   Deoxyuridine [extracellular space] + proton [extracellular space] -> Deoxyuridine [cytosol] + proton [cytosol]
   Genes: B470_RS09915

55. D-Lactate Transport via Proton Symport
   proton [extracellular space] + D-lactate [extracellular space] <-> proton [cytosol] + D-lactate [cytosol]

56. ethanol reversible transport via proton symport
   Ethanol [extracellular space] + proton [extracellular space] <-> Ethanol [cytosol] + proton [cytosol]

57. Fucose 1-phosphate transport via phosphate antiport
   L-Fucose 1-phosphate [extracellular space] + 2 hydrogenphosphate [cytosol] <-> L-Fucose 1-phosphate [cytosol] + 2 hydrogenphosphate [extracellular space]
   Genes: B470_RS04930

58. iron (II) transport via ABC system
   ATP [cytosol] + Fe2+ [extracellular space] + Water [cytosol] -> ADP [cytosol] + Fe2+ [cytosol] + proton [cytosol] + hydrogenphosphate [cytosol]
   Genes: B470_RS08655 or B470_RS08490

59. iron (III) transport via ABC system, EC 3.6.3.30
   ATP [cytosol] + Fe3+ [extracellular space] + Water [cytosol] -> ADP [cytosol] + Fe3+ [cytosol] + proton [cytosol] + hydrogenphosphate [cytosol]

60. iron III transport
   Fe3+ [extracellular space] -> Fe3+ [cytosol]
   Genes: B470_RS05515 and B470_RS05520

61. Ferrichrome transport via ABC module
   ATP [cytosol] + Ferrichrome [extracellular space] + Water [cytosol] -> ADP [cytosol] + Ferrichrome [cytosol] + proton [cytosol] + hydrogenphosphate [cytosol]
   Genes: (B470_RS10975 and (B470_RS10965 or B470_RS10960) and B470_RS10970) or (unknown gene and B470_RS10540 and unknown genes or (B470_RS06675 and B470_RS06680) or (B470_RS12235 or B470_RS06685 or B470_RS04405)

62. iron (III) dicitrate transport via ABC system
   ATP [cytosol] + 2 Citrate [extracellular space] + Fe3+ [extracellular space] + Water [cytosol] -> ADP [cytosol] + 2 Citrate [cytosol] + Fe3+ [cytosol] + proton [cytosol] + hydrogenphosphate [cytosol]
   Genes: B470_RS10355

63. Folate Transport by ABCa11
   ATP [cytosol] + Folate [cytosol] + Water [cytosol] -> ADP [cytosol] + Folate [extracellular space] + proton [cytosol] + hydrogenphosphate [cytosol]
   Genes: 1213734.3.2151_27.peg

64. formate transport in via proton symport
   Formate [extracellular space] + proton [extracellular space] <-> Formate [cytosol] + proton [cytosol]
   Genes: B470_RS07770 or B470_RS05330

65. D-fructose transport via PEP:Pyr PTS
   D-Fructose [extracellular space] + Phosphoenolpyruvate [cytosol] -> D-Fructose 1-phosphate [cytosol] + Pyruvate [cytosol]
   Genes: B470_RS12465 and B470_RS10800 and B470_RS10800 and unknown gene and B470_RS10800

66. Glucose-6-phosphate transport via phosphate antiport
   D-Glucose 6-phosphate [extracellular space] + 2 hydrogenphosphate [cytosol] -> D-Glucose 6-phosphate [cytosol] + 2 hydrogenphosphate [extracellular space]
   Genes: B470_RS04930

67. Galactitol transport via PEP:Pyr PTS
   galactitol [extracellular space] + Phosphoenolpyruvate [cytosol] -> Galactitol 1-phosphate [cytosol] + Pyruvate [cytosol]
   Genes: B470_RS05055 and B470_RS12465 and B470_RS05050 and B470_RS05045 and unknown gene

68. D-galactose transport via ABC system, EC 3.6.3.17
   ATP [cytosol] + D-Galactose [extracellular space] + Water [cytosol] -> ADP [cytosol] + D-Galactose [cytosol] + proton [cytosol] + hydrogenphosphate [cytosol]

69. D-glucosamine transport via PEP:Pyr PTS
   D-Glucosamine [extracellular space] + Phosphoenolpyruvate [cytosol] -> D-Glucosamine 6-phosphate [cytosol] + Pyruvate [cytosol]
   Genes: unknown gene and B470_RS12465

70. gbbtn[c] ABC transport
   ATP [cytosol] + gamma-butyrobetaine [extracellular space] + Water [cytosol] -> ADP [cytosol] + gamma-butyrobetaine [cytosol] + proton [cytosol] + hydrogenphosphate [cytosol]
   Genes: B470_RS10905 and unknown genes

71. D-gluconate transport via proton symport, reversible
   D-gluconate [extracellular space] + proton [extracellular space] <-> D-gluconate [cytosol] + proton [cytosol]
   Genes: B470_RS08260

72. D-glucose transport via ABC system, EC 3.6.3.17
   ATP [cytosol] + D-glucose [extracellular space] + Water [cytosol] -> ADP [cytosol] + D-glucose [cytosol] + proton [cytosol] + hydrogenphosphate [cytosol]
   Genes: B470_RS04890

73. D-glucose transport via PEP:Pyr PTS
   D-glucose [extracellular space] + Phosphoenolpyruvate [cytosol] -> D-Glucose 6-phosphate [cytosol] + Pyruvate [cytosol]
   Genes: ((B470_RS14155 or B470_RS08430 or B470_RS04770) and (B470_RS04770 or B470_RS08430) and (B470_RS08430 or B470_RS04770)) or ((B470_RS08430 or B470_RS04770) and (B470_RS14155 or B470_RS04770 or B470_RS08430) and B470_RS12465 and (B470_RS04770 or B470_RS08430) and unknown gene) or (B470_RS05030 and B470_RS05030)

74. L-glutamine transport via ABC system, EC 3.6.3.21
   ATP [cytosol] + L-glutamine [extracellular space] + Water [cytosol] -> ADP [cytosol] + L-glutamine [cytosol] + proton [cytosol] + hydrogenphosphate [cytosol]
   Genes: 1213734.3.1731_24.peg

75. L-glutamate transport via ABC system, EC 3.6.3.21
   ATP [cytosol] + L-glutamate [extracellular space] + Water [cytosol] -> ADP [cytosol] + L-glutamate [cytosol] + proton [cytosol] + hydrogenphosphate [cytosol]
   Genes: B470_RS16300

76. L-glutamate transport via proton symport, reversible
   L-glutamate [extracellular space] + proton [extracellular space] <-> L-glutamate [cytosol] + proton [cytosol]
   Genes: B470_RS07675

77. Glycyl-L-asparagine transport via ABC system
   ATP [cytosol] + Glycyl-L-asparagine [extracellular space] + Water [cytosol] -> ADP [cytosol] + Glycyl-L-asparagine [cytosol] + proton [cytosol] + hydrogenphosphate [cytosol]
   Genes: (B470_RS12000 or B470_RS12020) or (B470_RS11990 or B470_RS12030) or (B470_RS11995 or B470_RS12015) or B470_RS08090 or (B470_RS12005 or B470_RS12010 or B470_RS05005)

78. Glycyl-L-aspartate transport via ABC system
   ATP [cytosol] + Glycyl-L-aspartate [extracellular space] + Water [cytosol] -> ADP [cytosol] + Glycyl-L-aspartate [cytosol] + proton [cytosol] + hydrogenphosphate [cytosol]
   Genes: (B470_RS12000 or B470_RS12020) or (B470_RS12030 or B470_RS11990) or (B470_RS12015 or B470_RS11995) or B470_RS08090 or (B470_RS12005 or B470_RS05005 or B470_RS12010)

79. Glycine betaine transport via ABC system
   ATP [cytosol] + glycine betaine [extracellular space] + Water [cytosol] -> ADP [cytosol] + glycine betaine [cytosol] + proton [cytosol] + hydrogenphosphate [cytosol]
   Genes: (B470_RS10905 and unknown genes or B470_RS10905

80. Glycine betaine transport via proton symport, reversible
   glycine betaine [extracellular space] + proton [extracellular space] <-> glycine betaine [cytosol] + proton [cytosol]
   Genes: B470_RS13790 or B470_RS06725

81. glycerol-3-phosphate transport in via proton symport irreversible
   Glycerol 3-phosphate [extracellular space] + proton [extracellular space] -> Glycerol 3-phosphate [cytosol] + proton [cytosol]
   Genes: B470_RS05485

82. Gly-Cys ABC transporter
   ATP [cytosol] + Gly-Cys [extracellular space] + Water [cytosol] -> ADP [cytosol] + Gly-Cys [cytosol] + proton [cytosol] + hydrogenphosphate [cytosol]
   Genes: (B470_RS12020 or B470_RS12000) or (B470_RS11990 or B470_RS12030) or (B470_RS12015 or B470_RS11995) or B470_RS08090 or (B470_RS05005 or B470_RS12010 or B470_RS12005)

83. Glycerol Transport via Channel
   Glycerol [cytosol] <-> Glycerol [extracellular space]
   Genes: B470_RS13535

84. Glycyl-L-glutamine transport via ABC system
   ATP [cytosol] + Glycyl-L-glutamine [extracellular space] + Water [cytosol] -> ADP [cytosol] + Glycyl-L-glutamine [cytosol] + proton [cytosol] + hydrogenphosphate [cytosol]
   Genes: (B470_RS12000 or B470_RS12020) or (B470_RS11990 or B470_RS12030) or (B470_RS11995 or B470_RS12015) or B470_RS08090 or (B470_RS05005 or B470_RS12010 or B470_RS12005)

85. Glycyl-L-glutamate transport via ABC system
   ATP [cytosol] + Glycyl-L-glutamate [extracellular space] + Water [cytosol] -> ADP [cytosol] + Glycyl-L-glutamate [cytosol] + proton [cytosol] + hydrogenphosphate [cytosol]
   Genes: (B470_RS12020 or B470_RS12000) or (B470_RS11990 or B470_RS12030) or (B470_RS11995 or B470_RS12015) or B470_RS08090 or (B470_RS05005 or B470_RS12010 or B470_RS12005)

86. Transport of Glycylleucine by the Apical Pept1 Amino Acid Transporters
   Glycylleucine [extracellular space] + proton [extracellular space] -> Glycylleucine [cytosol] + proton [cytosol]
   Genes: (B470_RS12000 or B470_RS12020) or (B470_RS11990 or B470_RS12030) or (B470_RS12015 or B470_RS11995) or B470_RS08090 or (B470_RS12005 or B470_RS12010 or B470_RS05005)

87. Glycyl-L-methionine transport via ABC system
   ATP [cytosol] + Glycyl-L-methionine [extracellular space] + Water [cytosol] -> ADP [cytosol] + Glycyl-L-methionine [cytosol] + proton [cytosol] + hydrogenphosphate [cytosol]
   Genes: (B470_RS12020 or B470_RS12000) or (B470_RS12030 or B470_RS11990) or (B470_RS11995 or B470_RS12015) or B470_RS08090 or (B470_RS12005 or B470_RS05005 or B470_RS12010)